reduced_model_S2 (LewisLabUCSD/iCHO3K): STEROID METABOLISM
Organism: an organism or community that the file does not name
27 reactions and 31 genes.

reaction | equation | compartment | EC | gene rule | PMID
3Alpha, 7Alpha, 12Alpha-Trihydroxy-5Beta-Cholest-24-Enoyl Coenzyme A Hydratase | h2o + 3alpha,7alpha,12alpha-trihydroxy-5beta-cholest-24-enoyl coenzyme a → (24r,25r)-3alpha,7alpha,12alpha,24-tetrahydroxy-5beta-cholestan-26-oyl coenzyme a | mitochondrion | - | Hsd17b4 | -
3-Hydroxyacyl Coenzyme A Dehydrogenase | NAD+ + (24r,25r)-3alpha,7alpha,12alpha,24-tetrahydroxy-5beta-cholestan-26-oyl coenzyme a ⇌ H+ + NADH + 3a,7a,12a-trihydroxy-5b-24-oxocholestanoyl coenzyme a | mitochondrion | - | Hsd17b10 or Hadha or Hadh | -
3Beta-Hydroxy-Delta5-Steroid Dehydrogenase | NAD+ + pregnenolone → H+ + NADH + pregn-5-ene-3,20-dione | cytosol | - | LOC100770922 | -
Steroid Delta-Isomerase | pregn-5-ene-3,20-dione → prgstrn c | cytosol | - | LOC100767530 | -
Steroid 21-Monooxygenase | H+ + o2 + NADPH + prgstrn c → h2o + NADP+ + 11-deoxycorticosterone | cytosol | - | LOC100767691 | -
Steroid 21-Monooxygenase | H+ + o2 + NADPH + 17alpha-hydroxyprogesterone → h2o + NADP+ + 11-deoxycortisol | cytosol | - | LOC100767691 | -
testicular 17-beta-hydroxysteroid dehydrogenase | H+ + NADPH + estrone cytosol ⇌ NADP+ + estradiol c | cytosol | 1.1.1.51, 1.1.1.62 | Hsd17b1 or Hsd17b8 | -
GapFill-R03089 | H+ + o2 + NADPH + estradiol c ⇌ h2o + NADP+ + estriol c | cytosol | - | LOC100751269 | -
17-beta-hydroxysteroid dehydrogenase | H+ + NADH + androst-4-ene-3,17-dione → NAD+ + tststerone c | endoplasmic reticulum | 1.1.1.51 | Hsd17b2 or Hsd17b12 | -
aromatase | 2 o2 + NADPH + tststerone c → 2 h2o + NADP+ + formate + estradiol c | endoplasmic reticulum | - | LOC100769024 | -
UDP-glucuronosyltransferase 1-10 precursor, microsomal | udp-d-glucuronate + estradiol c → udp c9h11n2o12p2 + 17beta-estradiol 3-glucosiduronic acid | endoplasmic reticulum | 2.4.1.17 | LOC100755423 or LOC100762963 | -
Cytochrome P450 11A1, mitochondrial [Precursor] | H+ + 2 o2 + NADPH + chsterol c → 2 h2o + NADP+ + 4-methylpentanal + pregnenolone | mitochondrion | - | LOC100752606 and Fdxr and Fdx1 | -
Steroid 11-beta-hydroxylase | H+ + o2 + NADPH + 11-deoxycorticosterone → h2o + NADP+ + corticosterone | mitochondrion | - | (LOC100768882 or LOC107977023 or LOC100771648) and Fdxr | -
Corticosterone 18-Monooxygenase | H+ + o2 + NADPH + corticosterone → h2o + NADP+ + 18-hydroxycorticosterone | mitochondrion | - | LOC100768882 or Fdxr or LOC107977023 or LOC100771648 | -
Corticosterone 18-Monooxygenase | H+ + o2 + NADPH + 18-hydroxycorticosterone → 2 h2o + NADP+ + aldstrn c | mitochondrion | - | LOC100768882 or Fdxr or LOC107977023 or LOC100771648 | -
Steroid 11-beta-hydroxylase | H+ + 2 o2 + NADPH + 11-deoxycorticosterone → 2 h2o + NADP+ + aldstrn c | mitochondrion | - | LOC100768882 or Fdxr or LOC107977023 or LOC100771648 | -
aromatase | 2 o2 + NADPH + androst-4-ene-3,17-dione → 2 h2o + NADP+ + formate + estrone cytosol | endoplasmic reticulum | - | LOC100769024 | -
17Beta-Estradiol 17-Dehydrogenase | H+ [cytosol] + NADPH [endoplasmic reticulum] + estrone cytosol [endoplasmic reticulum] → NADP+ [endoplasmic reticulum] + estradiol c [endoplasmic reticulum] | several | - | LOC100762147 or Hsd17b2 or Hsd17b1 or Hsd17b7 or Hsd17b12 or Hsd17b11 or Hsd17b8 | -
17-beta-hydroxysteroid dehydrogenase | H+ + NADH + estrone cytosol → NAD+ + estradiol c | endoplasmic reticulum | 1.1.1.51, 1.1.1.62 | Hsd17b2 or Hsd17b12 or Hsd17b3 | -
steroid sulfotransferase | 3'-phosphoadenosine 5'-phosphosulfate; (2r,3s,4r,5r)-5-(6-amino-9h-purin-9-yl)-4-hydroxy-2-({[(sulfonatooxy)phosphinato]oxy}methyl)oxolan-3-yl phosphate + pregnenolone → H+ + adenosine 3',5'-bismonophosphate + pregnenolone sulfate | cytosol | 2.8.2.2 | Sult2b1 or LOC100753375 | -
Steryl-Sulfatase | h2o + 17alpha-hydroxypregnenolone sulfate ⇌ H+ + sulfate + 17alpha-hydroxypregnenolone | cytosol | - | LOC113838854 | -
RE1134 | o2 + NADPH + 17alpha-hydroxypregnenolone → h2o + acetate + NADP+ + dehydroepiandrosterone | cytosol | - | LOC100758683 | -
RE2766 | H+ + NADPH + androst-4-ene-3,17-dione ⇌ NADP+ + tststerone c | cytosol | 1.1.1.64 | Hsd17b10 or Hsd17b3 | -
3-oxo-5-alpha-steroid 4-dehydrogenase | H+ + NADPH + androst-4-ene-3,17-dione → NADP+ + 5alpha-androstane-3,17-dione | endoplasmic reticulum | 1.3.1.22 | Srd5a1 or Srd5a2 | -
3 alpha-hydroxysteroid dehydrogenase (type 3) | H+ + NADH + 5alpha-androstane-3,17-dione ⇌ NAD+ + androsterone | endoplasmic reticulum | 1.1.1.50 | LOC100762147 | -
17-beta-hydroxysteroid dehydrogenase (type 7) | 1.5 o2 + H+ + NADPH + androsterone → 2 h2o + NADP+ + 16alpha-hydroxydehydroepiandrosterone | endoplasmic reticulum | - | Hsd17b7 | -
UDP-glucuronosyltransferase 1-10 precursor, microsomal | 2 udp-d-glucuronate + bilirubin cytosol → 2 udp c9h11n2o12p2 + bilirubin beta-diglucuronide | endoplasmic reticulum | 2.4.1.95 | LOC100755423 | -

Genes: LOC100751269, Hsd17b4, Hsd17b10, Hadha, Hadh, LOC100770922, LOC100767530, LOC100767691, LOC100768882, Fdxr, LOC107977023, LOC100771648, LOC100762147, Hsd17b2, Hsd17b1, Hsd17b7, Hsd17b12, Hsd17b11, Hsd17b8, Hsd17b3, LOC100752606, Fdx1, LOC100769024, Sult2b1, LOC100753375, LOC113838854, LOC100758683, Srd5a1, Srd5a2, LOC100755423, LOC100762963